A KEGG organism pathway
Organism: Kwoniella dendrophila (Eukaryotes > Fungi > Basidiomycetes > Tremellomycetes) (part 5 of 7)
The steps and any description are KEGG's general ones. This genome's genes are matched to them by orthology.

Further reactions
  Phenylpyruvate <=> L-Phenylalanine. L-Phenylalanine + 2-Oxoglutarate <=> Phenylpyruvate + L-Glutamate (R00694, EC 2.6.1.1, 2.6.1.5, 2.6.1.57, 2.6.1.9). Catalysed by tyrosine aminotransferase: L201_006301; histidinol-phosphate aminotransferase: L201_004945; aromatic amino acid aminotransferase I / 2-aminoadipate transaminase: L201_003266, L201_004916, L201_006973; aspartate aminotransferase, cytoplasmic: L201_000532; aspartate aminotransferase, mitochondrial: L201_007463, L201_007478.
  S-Adenosyl-L-methionine <=> 1-Aminocyclopropane-1-carboxylate. S-Adenosyl-L-methionine <=> 1-Aminocyclopropane-1-carboxylate + 5'-Methylthioadenosine (R00179, EC 4.4.1.14). Catalysed by 1-aminocyclopropane-1-carboxylate synthase: L201_000611 (91091283), L201_004554 (91095224).
  1D-myo-Inositol 1,3,4,6-tetrakisphosphate <=> 1D-myo-Inositol 1,3,4,5,6-pentakisphosphate. ATP + 1D-myo-Inositol 1,3,4,6-tetrakisphosphate <=> ADP + 1D-myo-Inositol 1,3,4,5,6-pentakisphosphate (R03478, EC 2.7.1.140). Catalysed by inositol-polyphosphate multikinase: L201_000955 (91091627), L201_006400 (91097069).
  CDP-ethanolamine <=> Phosphatidylethanolamine. CDP-ethanolamine + 1,2-Diacyl-sn-glycerol <=> CMP + Phosphatidylethanolamine (R02057, EC 2.7.8.1). Catalysed by ethanolaminephosphotransferase: L201_002272 (91092944).
  Phosphatidylserine <=> Phosphatidylethanolamine. Phosphatidylserine <=> Phosphatidylethanolamine + CO2 (R02055, EC 4.1.1.65). Catalysed by phosphatidylserine decarboxylase: L201_001616 (91092288), L201_002170 (91092842), L201_005551 (91096221), L201_007032 (91097701).
  UDP-glucuronate <=> UDP-D-xylose. UDP-glucuronate <=> UDP-D-xylose + CO2 (R01384, EC 4.1.1.35). Catalysed by UDP-glucuronate decarboxylase: L201_005557 (91096227).
  myo-Inositol <=> D-Glucuronate. myo-Inositol + Oxygen <=> D-Glucuronate + H2O (R01184, EC 1.13.99.1). Catalysed by inositol oxygenase: L201_006392 (91097061).
  O-Acetyl-L-serine + Hydrogen sulfide <=> L-Cysteine. O-Acetyl-L-serine + Hydrogen sulfide <=> L-Cysteine + Acetate (R00897, EC 2.5.1.47). Catalysed by cysteine synthase: L201_002629 (91093301), L201_007627 (91098295).
  N-Acylsphingosine <=> Glucosylceramide. UDP-glucose + N-Acylsphingosine <=> UDP + Glucosylceramide (R01497, EC 2.4.1.80). Catalysed by ceramide glucosyltransferase: L201_002442 (91093114).
  Betaine aldehyde <=> Betaine. Betaine aldehyde + NAD+ + H2O <=> Betaine + NADH + 2 H+ (R02565, EC 1.2.1.8). Catalysed by aldehyde dehydrogenase family 7 member A1: L201_007076.
  Betaine aldehyde <=> Betaine. Betaine aldehyde + NADP+ + H2O <=> Betaine + NADPH + 2 H+ (R02566, EC 1.2.1.8). Catalysed by aldehyde dehydrogenase family 7 member A1: L201_007076.
  Hexadecanoic acid <=> Palmitoyl-CoA. ATP + Hexadecanoic acid + CoA <=> AMP + Palmitoyl-CoA + Diphosphate (R01280, EC 6.2.1.3). Catalysed by long-chain-fatty-acid---CoA ligase: L201_001043 (91091715), L201_003098 (91093769), L201_003956 (91094626).
  Ubiquinone + NADH + H+ => Ubiquinol + NAD+. Ubiquinone + NADH + H+ + 4 H+ <=> Ubiquinol + NAD+ + 4 H+ (R11945, EC 7.1.1.2). Catalysed by NADH dehydrogenase (ubiquinone) Fe-S protein 1: L201_000201 (91090873); NADH dehydrogenase (ubiquinone) Fe-S protein 2: L201_002713 (91093385); NADH dehydrogenase (ubiquinone) Fe-S protein 3: L201_006315 (91096984); NADH dehydrogenase (ubiquinone) Fe-S protein 8: L201_007855 (91098523); NADH dehydrogenase (ubiquinone) flavoprotein 1: L201_003425 (91094095); NADH dehydrogenase (ubiquinone) flavoprotein 2: L201_002858 (91093529).
  Ubiquinone + Succinate <=> Ubiquinol + Fumarate (R13223, EC 1.3.5.1). Catalysed by succinate dehydrogenase (ubiquinone) flavoprotein subunit: L201_006561; succinate dehydrogenase (ubiquinone) iron-sulfur subunit: L201_007805.
  D-Ribose 5-phosphate <=> 5-Phospho-alpha-D-ribose 1-diphosphate. ATP + D-Ribose 5-phosphate <=> AMP + 5-Phospho-alpha-D-ribose 1-diphosphate (R01049, EC 2.7.6.1). Catalysed by ribose-phosphate pyrophosphokinase: L201_000891 (91091563), L201_005560 (91096230).
  (Glc)3 (GlcNAc)2 (Man)9 (PP-Dol)1 + Protein asparagine <=> Dolichyl diphosphate + (Glc)3 (GlcNAc)2 (Man)9 (Asn)1. Protein asparagine + G00008 <=> Dolichyl diphosphate + G00009 (R05976, EC 2.4.99.18). Catalysed by dolichyl-diphosphooligosaccharide---protein glycosyltransferase: L201_006859 (91097528); dolichyl-diphosphooligosaccharide---protein glycosyltransferase subunit 1 (ribophorin I): L201_001733 (91092405); dolichyl-diphosphooligosaccharide---protein glycosyltransferase subunit 2 (ribophorin II): L201_001040 (91091712); dolichyl-diphosphooligosaccharide---protein glycosyltransferase subunit DAD1/OST2: L201_005100 (91095770); dolichyl-diphosphooligosaccharide---protein glycosyltransferase subunit 3/6: L201_004653 (91095323); dolichyl-diphosphooligosaccharide---protein glycosyltransferase subunit DDOST/WBP1: L201_000848 (91091520).
  D-Ribose 5-phosphate + D-Glyceraldehyde 3-phosphate + L-Glutamine <=> Pyridoxal phosphate. D-Ribose 5-phosphate + D-Glyceraldehyde 3-phosphate + L-Glutamine <=> Pyridoxal phosphate + L-Glutamate + 3 H2O + Orthophosphate (R10089, EC 4.3.3.6). Catalysed by pyridoxal 5'-phosphate synthase pdxS subunit: L201_000719 (91091391); pyridoxal 5'-phosphate synthase pdxT subunit: L201_000800 (91091472).
  Hexadecanoic acid <=> Palmitoyl-CoA. Palmitoyl-CoA + H2O <=> CoA + Hexadecanoic acid (R01274, EC 3.1.2.22). Catalysed by palmitoyl-protein thioesterase: L201_004542 (91095212).
  Retinol <=> Retinal. Retinol + NAD+ <=> Retinal + NADH + H+ (R02124, EC 1.1.1.1). Catalysed by S-(hydroxymethyl)glutathione dehydrogenase / alcohol dehydrogenase: L201_004591 (91095261).
  Retinol <=> Retinal. Retinol + NADP+ <=> Retinal + NADPH + H+ (R08379, EC 1.1.1.300). Catalysed by retinol dehydrogenase 12: L201_003509 (91094179).
  CoA <=> Acyl-carrier protein. CoA + Apo-[acyl-carrier protein] <=> Adenosine 3',5'-bisphosphate + Acyl-carrier protein (R01625, EC 2.7.8.7, 2.7.8.-). Catalysed by holo-[acyl-carrier protein] synthase: L201_006514 (91097183); 4'-phosphopantetheinyl transferase: L201_007810 (91098478).
  Hexadecanoyl-[acp] <=> Palmitoyl-CoA. Hexadecanoyl-[acp] + CoA <=> Palmitoyl-CoA + Acyl-carrier protein (R10700, EC 2.3.1.86). Catalysed by fatty acid synthase subunit beta, fungi type: L201_005757.
  Acetoacetyl-CoA <=> Acetoacetate. Succinyl-CoA + Acetoacetate <=> Succinate + Acetoacetyl-CoA (R00410, EC 2.8.3.5). Catalysed by 3-oxoacid CoA-transferase: L201_006730 (91097399).
  Acetoacetyl-CoA <=> Acetoacetate. ATP + Acetoacetate + CoA <=> AMP + Diphosphate + Acetoacetyl-CoA (R01357, EC 6.2.1.16). Catalysed by acetoacetyl-CoA synthetase: L201_005805 (91096475).
  Episterol <=> 5,7,24(28)-Ergostatrienol. Episterol + 2 Ferrocytochrome b5 + Oxygen + 2 H+ <=> 5,7,24(28)-Ergostatrienol + 2 Ferricytochrome b5 + 2 H2O (R07505). Catalysed by Delta7-sterol 5-desaturase: L201_005144.
  Carnosine <=> beta-Alanyl-N(pi)-methyl-L-histidine. S-Adenosyl-L-methionine + Carnosine <=> S-Adenosyl-L-homocysteine + beta-Alanyl-N(pi)-methyl-L-histidine (R02144, EC 2.1.1.22). Catalysed by carnosine N-methyltransferase: L201_007049 (91097718).
  3-Oxopropanoate <=> beta-Alanine. beta-Alanine + 2-Oxoglutarate <=> 3-Oxopropanoate + L-Glutamate (R00908, EC 2.6.1.19). Catalysed by 4-aminobutyrate aminotransferase: L201_001021, L201_001935; 4-aminobutyrate aminotransferase / (S)-3-amino-2-methylpropionate transaminase: L201_007932.
  Methylmalonate <=> (R)-Methylmalonyl-CoA. Methylmalonate + CoA + ATP <=> (R)-Methylmalonyl-CoA + AMP + Diphosphate (R03383, EC 6.2.1.-). Catalysed by malonyl-CoA/methylmalonyl-CoA synthetase: L201_001111 (91091783).
  Propanoyl-CoA <=> 2-Methylacetoacetyl-CoA. Propanoyl-CoA + Acetyl-CoA <=> CoA + 2-Methylacetoacetyl-CoA (R00927, EC 2.3.1.16). Catalysed by acetyl-CoA acyltransferase 2: L201_005152; acetyl-CoA acyltransferase 1: L201_005105.
  Propanoyl-CoA <=> Enzyme N6-(S-propyldihydrolipoyl)lysine. Propanoyl-CoA + Enzyme N6-(dihydrolipoyl)lysine <=> CoA + Enzyme N6-(S-propyldihydrolipoyl)lysine (R10998, EC 2.3.1.168). Catalysed by 2-oxoisovalerate dehydrogenase E2 component (dihydrolipoyl transacylase): L201_005110.
  2,5-Dichloro-4-oxohex-2-enedioate <=> 2,5-Dichloro-carboxymethylenebut-2-en-4-olide. 2,5-Dichloro-carboxymethylenebut-2-en-4-olide + H2O <=> 2,5-Dichloro-4-oxohex-2-enedioate (R06835, EC 3.1.1.45). Catalysed by carboxymethylenebutenolidase: L201_007207 (91097876).
  L-Glutamate <=> L-Glutamine. L-Glutamine + H2O <=> L-Glutamate + Ammonia (R00256, EC 6.3.5.5). Catalysed by carbamoyl-phosphate synthase large subunit: L201_001355; carbamoyl-phosphate synthase small subunit: L201_002008; carbamoyl-phosphate synthase / aspartate carbamoyltransferase: L201_005772.
  2-Oxoglutaramate <=> 2-Oxoglutarate. 2-Oxoglutaramate + H2O <=> 2-Oxoglutarate + Ammonia (R00269, EC 3.5.1.3). Catalysed by omega-amidase: L201_002880 (91093551).
  2-Oxoglutarate <=> L-Glutamate. 2 L-Glutamate + NAD+ <=> L-Glutamine + 2-Oxoglutarate + NADH + H+ (R00093, EC 1.4.1.14). Catalysed by glutamate synthase (NADH): L201_001592 (91092264).
  2-Oxoglutarate <=> L-Glutamate. L-Glutamate + NAD+ + H2O <=> 2-Oxoglutarate + Ammonia + NADH + H+ (R00243, EC 1.4.1.2). Catalysed by glutamate dehydrogenase: L201_001921 (91092593).
  Glycine + 2-Oxoglutarate <=> Glyoxylate + L-Glutamate. Glycine + H2O + Oxygen <=> Glyoxylate + Ammonia + Hydrogen peroxide (R00366, EC 1.4.3.3). Catalysed by D-amino-acid oxidase: L201_005250 (91095920), L201_006012 (91096682), L201_008083 (91098751).
  (4R)-4-Hydroxy-2-oxoglutarate <=> L-erythro-4-Hydroxyglutamate. L-erythro-4-Hydroxyglutamate + 2-Oxoglutarate <=> (4R)-4-Hydroxy-2-oxoglutarate + L-Glutamate (R05052, EC 2.6.1.1). Catalysed by aspartate aminotransferase, cytoplasmic: L201_000532; aspartate aminotransferase, mitochondrial: L201_007463, L201_007478.
  L-Serine + Glyoxylate <=> Glycine + Hydroxypyruvate. L-Serine + Pyruvate <=> Hydroxypyruvate + L-Alanine (R00585, EC 2.6.1.51). Catalysed by alanine-glyoxylate transaminase / serine-glyoxylate transaminase / serine-pyruvate transaminase: L201_003959.
  Pyridoxine <=> Pyridoxine phosphate. ATP + Pyridoxine <=> ADP + Pyridoxine phosphate (R01909, EC 2.7.1.35). Catalysed by pyridoxine kinase: L201_004103 (91094773).
  Pyridoxine <=> Pyridoxine phosphate. Pyridoxine + Orthophosphate <=> Pyridoxine phosphate + H2O (R01911, EC 3.1.3.74). Catalysed by pyridoxal phosphate phosphatase PHOSPHO2: L201_006714 (91097383).
  Glycine <=> L-Threonine. L-Threonine <=> Glycine + Acetaldehyde (R00751, EC 4.1.2.48). Catalysed by threonine aldolase: L201_001036 (91091708).
  3-Cyano-L-alanine <=> L-Aspartate. 3-Cyano-L-alanine + 2 H2O <=> L-Aspartate + Ammonia (R00486, EC 3.5.5.4). Catalysed by beta-cyano-L-alanine hydratase/nitrilase: L201_004222 (91094892).
  Pyruvate <=> (S)-Lactate. (S)-Lactate + 2 Ferricytochrome c <=> Pyruvate + 2 Ferrocytochrome c + 2 H+ (R00196, EC 1.1.2.3). Catalysed by L-lactate dehydrogenase (cytochrome): L201_000240 (91090912), L201_002357 (91093029), L201_003856 (91094526), L201_004525 (91095195).
  Acetate <=> Acetyl adenylate. ATP + Acetate <=> Diphosphate + Acetyl adenylate (R00316, EC 6.2.1.1). Catalysed by acetyl-CoA synthetase: L201_007040.
  Acetyl adenylate <=> Acetyl-CoA. Acetyl adenylate + CoA <=> AMP + Acetyl-CoA (R00236, EC 6.2.1.1). Catalysed by acetyl-CoA synthetase: L201_007040.
  Acetaldehyde <=> Acetate. Acetaldehyde + NAD+ + H2O <=> Acetate + NADH + H+ (R00710, EC 1.2.1.3). Catalysed by aldehyde dehydrogenase (NAD+): L201_003827, L201_006349, L201_007487; aldehyde dehydrogenase family 7 member A1: L201_007076.
  Pyruvate <=> (R)-Lactate. (R)-Lactate + 2 Ferricytochrome c <=> Pyruvate + 2 Ferrocytochrome c + 2 H+ (R00197, EC 1.1.2.4). Catalysed by D-lactate dehydrogenase (cytochrome): L201_002364 (91093036), L201_008125 (91098793).
  Pyruvate <=> Acetyl-CoA. Pyruvate + CoA + NAD+ <=> Acetyl-CoA + CO2 + NADH + H+ (R00209, EC 1.2.1.104). Catalysed by pyruvate dehydrogenase E1 component subunit alpha: L201_002279 (91092951); pyruvate dehydrogenase E1 component subunit beta: L201_007597 (91098265); dihydrolipoyl dehydrogenase: L201_002128; pyruvate dehydrogenase E2 component (dihydrolipoyllysine-residue acetyltransferase): L201_003801 (91094471).
  L-Cysteate <=> 3-Sulfopyruvate. L-Cysteate + 2-Oxoglutarate <=> 3-Sulfopyruvate + L-Glutamate (R02433, EC 2.6.1.1). Catalysed by aspartate aminotransferase, cytoplasmic: L201_000532; aspartate aminotransferase, mitochondrial: L201_007463, L201_007478.
  Pyruvate <=> Mercaptopyruvate. Mercaptopyruvate + Thioredoxin <=> Hydrogen sulfide + Pyruvate + Thioredoxin disulfide (R03105, EC 2.8.1.2). Catalysed by thiosulfate/3-mercaptopyruvate sulfurtransferase: L201_003395 (91094065).
  3-Sulfinylpyruvate <=> 3-Sulfino-L-alanine. 3-Sulfino-L-alanine + 2-Oxoglutarate <=> 3-Sulfinylpyruvate + L-Glutamate (R02619, EC 2.6.1.1). Catalysed by aspartate aminotransferase, cytoplasmic: L201_000532; aspartate aminotransferase, mitochondrial: L201_007463, L201_007478.
  L-Cysteine + [Enzyme]-cysteine <=> [Enzyme]-S-sulfanylcysteine. [Enzyme]-cysteine + L-Cysteine <=> [Enzyme]-S-sulfanylcysteine + L-Alanine (R07460, EC 2.8.1.7). Catalysed by cysteine desulfurase: L201_002032 (91092704).
  3-Sulfino-L-alanine <=> Hypotaurine. 3-Sulfino-L-alanine <=> Hypotaurine + CO2 (R02466, EC 4.1.1.15). Catalysed by glutamate decarboxylase: L201_000389.
  Taurine <=> L-Cysteate. L-Cysteate <=> Taurine + CO2 (R01682, EC 4.1.1.15). Catalysed by glutamate decarboxylase: L201_000389.
  Hypotaurine <=> Taurine. Hypotaurine + NADPH + H+ + Oxygen <=> Taurine + NADP+ + H2O (R12959, EC 1.8.1.-). Catalysed by dimethylaniline monooxygenase (N-oxide forming) / hypotaurine monooxygenase: L201_007554 (91098222).
  Pyruvate <=> (R)-Lactate. Pyruvate + (R)-2-Hydroxyglutarate <=> (R)-Lactate + 2-Oxoglutarate (R11593, EC 1.1.99.40). Catalysed by (R)-2-hydroxyglutarate---pyruvate transhydrogenase: L201_008121 (91098789).
  Mercaptopyruvate <=> L-Cysteine. L-Cysteine + 2-Oxoglutarate <=> Mercaptopyruvate + Glutamate (R00896, EC 2.6.1.1). Catalysed by aspartate aminotransferase, cytoplasmic: L201_000532; aspartate aminotransferase, mitochondrial: L201_007463, L201_007478.
  Phosphoenolpyruvate <=> Pyruvate. Nucleoside triphosphate + Pyruvate <=> NDP + Phosphoenolpyruvate (R02320, EC 2.7.1.40). Catalysed by pyruvate kinase: L201_007372.
  2-Oxoglutarate <=> Succinyl-CoA. 2-Oxoglutarate + CoA + NAD+ <=> Succinyl-CoA + CO2 + NADH + H+ (R08549, EC 1.2.1.105). Catalysed by 2-oxoglutarate dehydrogenase E1 component: L201_000235; dihydrolipoyl dehydrogenase: L201_002128; 2-oxoglutarate dehydrogenase E2 component (dihydrolipoamide succinyltransferase): L201_000167.
  trans,trans-Farnesyl diphosphate <=> Squalene. 2 trans,trans-Farnesyl diphosphate + NADPH + H+ <=> Squalene + 2 Diphosphate + NADP+ (R06223, EC 2.5.1.21). Catalysed by farnesyl-diphosphate farnesyltransferase: L201_002899.
  Lanosterol <=> 4,4-Dimethyl-5alpha-cholesta-8,14,24-trien-3beta-ol. Lanosterol + 6 Reduced ferredoxin + 6 H+ + 3 Oxygen <=> 4,4-Dimethyl-5alpha-cholesta-8,14,24-trien-3beta-ol + Formate + 6 Oxidized ferredoxin + 4 H2O (R12323, EC 1.14.15.36). Catalysed by sterol 14alpha-demethylase: L201_004477.
  Succinate semialdehyde <=> 2,4-Dihydroxyhept-2-enedioate. Succinate semialdehyde + Pyruvate <=> 2,4-Dihydroxyhept-2-enedioate (R01647, EC 4.1.2.52). Catalysed by 4-hydroxy-2-oxoheptanedioate aldolase: L201_000567 (91091239), L201_001261 (91091933), L201_005881 (91096551).
  2-Methylpropanoyl-CoA <=> 2-Methylprop-2-enoyl-CoA. 2-Methylpropanoyl-CoA + Acceptor <=> 2-Methylprop-2-enoyl-CoA + Reduced acceptor (R02661, EC 1.3.8.5, 1.3.8.7). Catalysed by acyl-CoA dehydrogenase: L201_000654, L201_001724; short-chain 2-methylacyl-CoA dehydrogenase: L201_003575.
  2-Methylprop-2-enoyl-CoA <=> (S)-3-Hydroxyisobutyryl-CoA. 2-Methylprop-2-enoyl-CoA + H2O <=> (S)-3-Hydroxyisobutyryl-CoA (R04224, EC 4.2.1.17). Catalysed by enoyl-CoA hydratase: L201_003904.
  (S)-3-Hydroxyisobutyryl-CoA <=> (S)-3-Hydroxyisobutyrate. (S)-3-Hydroxyisobutyryl-CoA + H2O <=> CoA + (S)-3-Hydroxyisobutyrate (R05064, EC 3.1.2.4). Catalysed by 3-hydroxyisobutyryl-CoA hydrolase: L201_004205.
  (S)-Methylmalonate semialdehyde <=> Propanoyl-CoA. (S)-Methylmalonate semialdehyde + CoA + NAD+ <=> Propanoyl-CoA + CO2 + NADH + H+ (R00935, EC 1.2.1.27). Catalysed by malonate-semialdehyde dehydrogenase (acetylating) / methylmalonate-semialdehyde dehydrogenase: L201_006761.
  (S)-Methylmalonate semialdehyde <=> Methylmalonate. (S)-Methylmalonate semialdehyde + NAD+ + H2O <=> Methylmalonate + NADH + H+ (R03869, EC 1.2.1.3). Catalysed by aldehyde dehydrogenase (NAD+): L201_003827, L201_006349, L201_007487; aldehyde dehydrogenase family 7 member A1: L201_007076.
  (S)-Methylmalonate semialdehyde <=> L-3-Aminoisobutanoate. L-3-Aminoisobutanoate + 2-Oxoglutarate <=> (S)-Methylmalonate semialdehyde + L-Glutamate (R04188, EC 2.6.1.22). Catalysed by 4-aminobutyrate aminotransferase / (S)-3-amino-2-methylpropionate transaminase: L201_007932.
  2-Methylpropanoyl-CoA <=> [Dihydrolipoyllysine-residue (2-methylpropanoyl)transferase] S-(2-methylpropanoyl)dihydrolipoyllysine. 2-Methylpropanoyl-CoA + Enzyme N6-(dihydrolipoyl)lysine <=> CoA + [Dihydrolipoyllysine-residue (2-methylpropanoyl)transferase] S-(2-methylpropanoyl)dihydrolipoyllysine (R02662, EC 2.3.1.168). Catalysed by 2-oxoisovalerate dehydrogenase E2 component (dihydrolipoyl transacylase): L201_005110.
  Phosphatidylcholine <=> Phosphatidate. Phosphatidylcholine + H2O <=> Phosphatidate + Choline (R01310, EC 3.1.4.4). Catalysed by phospholipase D1/2: L201_003818 (91094488), L201_007967 (91098635).
  2-Phenylacetamide <=> Phenylacetic acid. 2-Phenylacetamide + H2O <=> Phenylacetic acid + Ammonia (R02540, EC 3.5.1.4). Catalysed by amidase: L201_002320 (91092992), L201_003833 (91094503).
  3-Fumarylpyruvate <=> Fumarate + Pyruvate. 3-Fumarylpyruvate + H2O <=> Fumarate + Pyruvate (R01085, EC 3.7.1.5). Catalysed by acylpyruvate hydrolase: L201_000528 (91091200), L201_003662 (91094332).
  L-Phenylalanine <=> Phenethylamine. L-Phenylalanine <=> Phenethylamine + CO2 (R00699, EC 4.1.1.28). Catalysed by aromatic-L-amino-acid/L-tryptophan decarboxylase: L201_001944.
  Mandelonitrile <=> Prunasin. Prunasin + H2O <=> Mandelonitrile + D-Glucose (R02558, EC 3.2.1.21). Catalysed by beta-glucosidase: L201_004067 (91094737), L201_007549 (91098217); beta-glucosidase: L201_001177 (91091849), L201_002337 (91093009), L201_003841 (91094511), L201_004865 (91095535), L201_005532 (91096202).
  Prunasin <=> Amygdalin. Prunasin + D-Glucose <=> Amygdalin + H2O (R02985, EC 3.2.1.21). Catalysed by beta-glucosidase: L201_004067, L201_007549; beta-glucosidase: L201_001177, L201_002337, L201_003841, L201_004865, L201_005532.
  Quercetin <=> Isoquercitrin. Isoquercitrin + H2O <=> Quercetin + beta-D-Glucose (R13065, EC 3.2.1.21). Catalysed by beta-glucosidase: L201_001177, L201_002337, L201_003841, L201_004865, L201_005532.
  D-Ribulose 5-phosphate <=> D-Ribulose. ATP + D-Ribulose <=> ADP + D-Ribulose 5-phosphate (R01526, EC 2.7.1.47). Catalysed by D-ribulokinase: L201_001782 (91092454).
  Guanosine 3'-diphosphate 5'-triphosphate <=> Guanosine 3',5'-bis(diphosphate). Guanosine 3'-diphosphate 5'-triphosphate + H2O <=> Guanosine 3',5'-bis(diphosphate) + Orthophosphate (R03409, EC 3.6.1.11). Catalysed by exopolyphosphatase: L201_007840 (91098508).
  GDP <=> GTP. GTP + Pyruvate <=> GDP + Phosphoenolpyruvate (R00430, EC 2.7.1.40). Catalysed by pyruvate kinase: L201_007372.
  GTP <=> 3',5'-Cyclic GMP. GTP <=> 3',5'-Cyclic GMP + Diphosphate (R00434, EC 4.6.1.1). Catalysed by adenylate cyclase: L201_006897 (91097566).
  Xanthosine 5'-phosphate <=> Xanthosine. Xanthosine 5'-phosphate + H2O <=> Xanthosine + Orthophosphate (R02719, EC 3.1.3.5). Catalysed by 5'-nucleotidase: L201_006393.
  dGTP <=> dGMP. dGTP + H2O <=> dGMP + Diphosphate (R01855, EC 3.6.1.-). Catalysed by XTP/dITP diphosphohydrolase: L201_004191 (91094861).
  Deoxyguanosine <=> dGMP. dGMP + H2O <=> Deoxyguanosine + Orthophosphate (R01968, EC 3.1.3.5, 3.1.3.89). Catalysed by 5'-nucleotidase: L201_006393; 5'-deoxynucleotidase: L201_002201 (91092873).
  Dihydrofolate <=> Folate. Dihydrofolate + NAD+ <=> Folate + NADH + H+ (R02235, EC 1.5.1.3). Catalysed by dihydrofolate reductase: L201_001637.
  Folate <=> Tetrahydrofolate. Tetrahydrofolate + 2 NAD+ <=> Folate + 2 NADH + 2 H+ (R00937, EC 1.5.1.3). Catalysed by dihydrofolate reductase: L201_001637.
  5,10-Methylenetetrahydrofolate <=> 5-Methyltetrahydrofolate. 5-Methyltetrahydrofolate + NADP+ <=> 5,10-Methylenetetrahydrofolate + NADPH + H+ (R01224, EC 1.5.1.53). Catalysed by methylenetetrahydrofolate reductase (NADPH): L201_004039 (91094709), L201_007124 (91097793).
  Folinic acid <=> 5,10-Methenyltetrahydrofolate. ATP + Folinic acid + H+ <=> ADP + Orthophosphate + 5,10-Methenyltetrahydrofolate (R02301, EC 6.3.3.2). Catalysed by 5-formyltetrahydrofolate cyclo-ligase: L201_005223 (91095893).
  Tetrahydrofolate <=> 10-Formyltetrahydrofolate. L-Methionyl-tRNA + 10-Formyltetrahydrofolate <=> Tetrahydrofolate + N-Formylmethionyl-tRNA (R03940, EC 2.1.2.9). Catalysed by methionyl-tRNA formyltransferase: L201_005681 (91096351).
  Tetrahydrofolate <=> 5,10-Methenyltetrahydrofolate. 5'-Phosphoribosylglycinamide + 5,10-Methenyltetrahydrofolate + H2O <=> 5'-Phosphoribosyl-N-formylglycinamide + Tetrahydrofolate (R04326, EC 2.1.2.2). Catalysed by phosphoribosylglycinamide formyltransferase: L201_000971.
  Folate <=> Tetrahydrofolate. Tetrahydrofolate + 2 NADP+ <=> Folate + 2 NADPH + 2 H+ (R00940, EC 1.5.1.3). Catalysed by dihydrofolate reductase: L201_001637.
  Dihydrofolate <=> Folate. Dihydrofolate + NADP+ <=> Folate + NADPH + H+ (R02236, EC 1.5.1.3). Catalysed by dihydrofolate reductase: L201_001637.
  Thiosulfate <=> Sulfite. Thiosulfate + Cyanide ion <=> Sulfite + Thiocyanate (R01931, EC 2.8.1.1). Catalysed by thiosulfate/3-mercaptopyruvate sulfurtransferase: L201_003395.
  AMP <=> Adenosine. ATP + Adenosine <=> ADP + AMP (R00185, EC 2.7.1.20). Catalysed by adenosine kinase: L201_002221 (91092893).
  AMP <=> Adenine. AMP + Diphosphate <=> Adenine + 5-Phospho-alpha-D-ribose 1-diphosphate (R00190, EC 2.4.2.7). Catalysed by adenine phosphoribosyltransferase: L201_002188 (91092860).
  ATP <=> 3',5'-Cyclic AMP. ATP <=> 3',5'-Cyclic AMP + Diphosphate (R00089, EC 4.6.1.1). Catalysed by adenylate cyclase: L201_006897.
  dATP <=> dADP. dATP + Pyruvate <=> dADP + Phosphoenolpyruvate (R01138, EC 2.7.1.40). Catalysed by pyruvate kinase: L201_007372.
  dADP <=> dAMP. ATP + dAMP <=> ADP + dADP (R01547, EC 2.7.4.3). Catalysed by adenylate kinase: L201_000477; adenylate kinase: L201_002550.
  dAMP <=> Deoxyadenosine. dAMP + H2O <=> Deoxyadenosine + Orthophosphate (R02088, EC 3.1.3.5, 3.1.3.89). Catalysed by 5'-nucleotidase: L201_006393; 5'-deoxynucleotidase: L201_002201.
  Hydrogen sulfide <=> S-Sulfanylglutathione. Hydrogen sulfide + Glutathione + Quinone <=> S-Sulfanylglutathione + Hydroquinone (R11929, EC 1.8.5.8). Catalysed by eukaryotic sulfide quinone oxidoreductase: L201_000505 (91091177).
  1-(5'-Phosphoribosyl)-5-amino-4-imidazolecarboxamide <=> 5-Amino-4-imidazolecarboxyamide. 1-(5'-Phosphoribosyl)-5-amino-4-imidazolecarboxamide + Diphosphate <=> 5-Amino-4-imidazolecarboxyamide + 5-Phospho-alpha-D-ribose 1-diphosphate (R04378, EC 2.4.2.7). Catalysed by adenine phosphoribosyltransferase: L201_002188.
  Dimethylallyl diphosphate <=> tRNA containing 6-isopentenyladenosine. Dimethylallyl diphosphate + tRNA adenine <=> Diphosphate + tRNA containing 6-isopentenyladenosine (R01122, EC 2.5.1.75). Catalysed by tRNA dimethylallyltransferase: L201_004114 (91094784).
  3-Methyl-2-oxobutanoic acid <=> [Dihydrolipoyllysine-residue (2-methylpropanoyl)transferase] S-(2-methylpropanoyl)dihydrolipoyllysine. 3-Methyl-2-oxobutanoic acid + Enzyme N6-(lipoyl)lysine <=> [Dihydrolipoyllysine-residue (2-methylpropanoyl)transferase] S-(2-methylpropanoyl)dihydrolipoyllysine + CO2 (R01701, EC 1.2.4.4). Catalysed by 2-oxoisovalerate dehydrogenase E1 component subunit alpha: L201_007668; 2-oxoisovalerate dehydrogenase E1 component subunit beta: L201_004089.
  2-Oxobutanoate <=> 2-(alpha-Hydroxypropyl)thiamine diphosphate. 2-Oxobutanoate + Thiamin diphosphate <=> 2-(alpha-Hydroxypropyl)thiamine diphosphate + CO2 (R10996, EC 1.2.4.4). Catalysed by 2-oxoisovalerate dehydrogenase E1 component subunit alpha: L201_007668; 2-oxoisovalerate dehydrogenase E1 component subunit beta: L201_004089.
  2-(alpha-Hydroxypropyl)thiamine diphosphate <=> Enzyme N6-(S-propyldihydrolipoyl)lysine. 2-(alpha-Hydroxypropyl)thiamine diphosphate + Enzyme N6-(lipoyl)lysine <=> Enzyme N6-(S-propyldihydrolipoyl)lysine + Thiamin diphosphate (R10997, EC 1.2.4.4). Catalysed by 2-oxoisovalerate dehydrogenase E1 component subunit alpha: L201_007668; 2-oxoisovalerate dehydrogenase E1 component subunit beta: L201_004089.
  (S)-3-Methyl-2-oxopentanoic acid <=> [Dihydrolipoyllysine-residue (2-methylpropanoyl)transferase] S-(2-methylbutanoyl)dihydrolipoyllysine. (S)-3-Methyl-2-oxopentanoic acid + Enzyme N6-(lipoyl)lysine <=> [Dihydrolipoyllysine-residue (2-methylpropanoyl)transferase] S-(2-methylbutanoyl)dihydrolipoyllysine + CO2 (R04225, EC 1.2.4.4). Catalysed by 2-oxoisovalerate dehydrogenase E1 component subunit alpha: L201_007668; 2-oxoisovalerate dehydrogenase E1 component subunit beta: L201_004089.
  (S)-2-Methylbutanoyl-CoA <=> [Dihydrolipoyllysine-residue (2-methylpropanoyl)transferase] S-(2-methylbutanoyl)dihydrolipoyllysine. (S)-2-Methylbutanoyl-CoA + Enzyme N6-(dihydrolipoyl)lysine <=> CoA + [Dihydrolipoyllysine-residue (2-methylpropanoyl)transferase] S-(2-methylbutanoyl)dihydrolipoyllysine (R03174, EC 2.3.1.168). Catalysed by 2-oxoisovalerate dehydrogenase E2 component (dihydrolipoyl transacylase): L201_005110.
  D-Fructose <=> D-Fructose 6-phosphate. ATP + D-Fructose <=> ADP + D-Fructose 6-phosphate (R00760, EC 2.7.1.1). Catalysed by hexokinase: L201_002480, L201_004920.
  D-Fructose 1-phosphate <=> Glycerone phosphate. D-Fructose 1-phosphate <=> Glycerone phosphate + D-Glyceraldehyde (R02568, EC 4.1.2.13). Catalysed by fructose-bisphosphate aldolase, class II: L201_000091, L201_007296.
  alpha-D-Glucose <=> beta-D-Glucose (R01602, EC 5.1.3.3). Catalysed by aldose 1-epimerase: L201_004568, L201_005877.
  beta-D-Glucose <=> beta-D-Glucose 6-phosphate. ATP + beta-D-Glucose <=> ADP + beta-D-Glucose 6-phosphate (R01600, EC 2.7.1.1). Catalysed by hexokinase: L201_002480, L201_004920.
  alpha-D-Glucose <=> Dextrin. Dextrin + H2O <=> D-Glucose + Dextrin (R01791, EC 3.2.1.3). Catalysed by glucoamylase: L201_007669 (91098337).
  CMP <=> Cytidine. CMP + H2O <=> Cytidine + Orthophosphate (R00511, EC 3.1.3.5). Catalysed by 5'-nucleotidase: L201_006393.
  Cytidine <=> Uridine. Cytidine + H2O <=> Uridine + Ammonia (R01878, EC 3.5.4.5). Catalysed by cytidine deaminase: L201_001097 (91091769).
  Malonate <=> Malonyl-CoA. ATP + Malonate + CoA <=> AMP + Diphosphate + Malonyl-CoA (R12300, EC 6.2.1.76, 6.2.1.-). Catalysed by malonyl-CoA/methylmalonyl-CoA synthetase: L201_001111.
  Uracil <=> Pseudouridine 5'-phosphate. Uracil + D-Ribose 5-phosphate <=> Pseudouridine 5'-phosphate + H2O (R01055, EC 4.2.1.70). Catalysed by pseudouridylate synthase / pseudouridine kinase: L201_002541 (91093213).
  CMP <=> Cytidine. ATP + Cytidine <=> ADP + CMP (R00513, EC 2.7.1.48). Catalysed by uridine kinase: L201_005392 (91096062).
  CMP <=> Cytidine. UTP + Cytidine <=> UDP + CMP (R00516). Catalysed by uridine kinase: L201_005392.
  CMP <=> Cytidine. GTP + Cytidine <=> GDP + CMP (R00517, EC 2.7.1.48). Catalysed by uridine kinase: L201_005392.
  CMP <=> Cytidine. dATP + Cytidine <=> dADP + CMP (R01548). Catalysed by uridine kinase: L201_005392.
  CMP <=> Cytidine. dGTP + Cytidine <=> dGDP + CMP (R02091). Catalysed by uridine kinase: L201_005392.
  CMP <=> Cytidine. dCTP + Cytidine <=> dCDP + CMP (R02371). Catalysed by uridine kinase: L201_005392.
  CMP <=> Cytidine. dUTP + Cytidine <=> dUDP + CMP (R02372). Catalysed by uridine kinase: L201_005392.
  CDP <=> CMP. ATP + CMP <=> ADP + CDP (R00512, EC 2.7.4.14). Catalysed by UMP-CMP kinase: L201_006058.
  dUDP <=> dUMP. ATP + dUMP <=> ADP + dUDP (R02098, EC 2.7.4.9). Catalysed by dTMP kinase: L201_001051.
  dUMP <=> dCMP. dCMP + H2O <=> dUMP + Ammonia (R01663, EC 3.5.4.12). Catalysed by dCMP deaminase: L201_000163 (91090835).
  D-Proline <=> 1-Pyrroline-2-carboxylate. D-Proline + Oxygen <=> 1-Pyrroline-2-carboxylate + Hydrogen peroxide (R02894, EC 1.4.3.3). Catalysed by D-amino-acid oxidase: L201_005250, L201_006012, L201_008083.
  Cadaverine <=> 5-Aminopentanal. Cadaverine + H2O + Oxygen <=> 5-Aminopentanal + Ammonia + Hydrogen peroxide (R06740, EC 1.4.3.21). Catalysed by primary-amine oxidase: L201_003854 (91094524), L201_005413 (91096083), L201_005874 (91096544).
  (S)-2,3,4,5-Tetrahydropyridine-2-carboxylate <=> L-Pipecolate. L-Pipecolate + Oxygen <=> (S)-2,3,4,5-Tetrahydropyridine-2-carboxylate + Hydrogen peroxide (R02204, EC 1.5.3.7). Catalysed by sarcosine oxidase / L-pipecolate oxidase: L201_000531, L201_002343, L201_003761, L201_003824, L201_003826, L201_003848, L201_004065, L201_004533.
  D-Serine <=> Pyruvate. D-Serine <=> Pyruvate + Ammonia (R00221, EC 4.3.1.18). Catalysed by D-serine ammonia-lyase: L201_003872 (91094542).
  L-Serine <=> Dehydroalanine. L-Serine <=> Dehydroalanine + H2O (R00590, EC 4.3.1.17). Catalysed by L-serine/L-threonine ammonia-lyase: L201_005201, L201_006461, L201_006512.
  L-Serine <=> L-Cysteine. L-Serine + Hydrogen sulfide <=> L-Cysteine + H2O (R00891, EC 4.2.1.22). Catalysed by cystathionine beta-synthase: L201_007194.
  L-Serine <=> 5,10-Methylenetetrahydromethanopterin. L-Serine + 5,6,7,8-Tetrahydromethanopterin <=> 5,10-Methylenetetrahydromethanopterin + Glycine + H2O (R09099, EC 2.1.2.1). Catalysed by glycine hydroxymethyltransferase: L201_001822.
  Chitin <=> N-Acetyl-D-glucosamine. Chitin + H2O <=> N-Acetyl-D-glucosamine + Chitin (R01206, EC 3.2.1.14). Catalysed by chitinase: L201_000686 (91091358), L201_005434 (91096104), L201_005437 (91096107), L201_005448 (91096118), L201_005456 (91096126), L201_006715 (91097384).
  Chitin <=> Chitosan. Chitin + n H2O <=> Chitosan + n Acetate (R02333, EC 3.5.1.41). Catalysed by chitin deacetylase: L201_003532 (91094202), L201_006122 (91096792), L201_008128 (91098796).
  Chitin <=> Chitobiose. Chitin + H2O <=> Chitobiose + Chitin (R02334, EC 3.2.1.14). Catalysed by chitinase: L201_000686, L201_005434, L201_005437, L201_005448, L201_005456, L201_006715.
  Uroporphyrinogen I <=> Coproporphyrinogen I. Uroporphyrinogen I <=> Coproporphyrinogen I + 4 CO2 (R04972, EC 4.1.1.37). Catalysed by uroporphyrinogen decarboxylase: L201_000044.
  Heme <=> Cytochrome c. Cytochrome c <=> Apocytochrome c + Heme (R02480, EC 4.4.1.17). Catalysed by cytochrome c heme-lyase: L201_004469 (91095139), L201_006082 (91096752).
  Heme <=> Biliverdin. Heme + 6 Reduced ferredoxin + 3 Oxygen + 6 H+ <=> Biliverdin + Fe2+ + CO + 6 Oxidized ferredoxin + 3 H2O (R11579, EC 1.14.15.20). Catalysed by heme oxygenase (biliverdin-producing, ferredoxin): L201_005984 (91096654).
  Hydroxyproline <=> L-1-Pyrroline-3-hydroxy-5-carboxylate. Hydroxyproline + NAD+ <=> L-1-Pyrroline-3-hydroxy-5-carboxylate + NADH + H+ (R03291, EC 1.5.1.2). Catalysed by pyrroline-5-carboxylate reductase: L201_006069.
  Hydroxyproline <=> L-1-Pyrroline-3-hydroxy-5-carboxylate. Hydroxyproline + NADP+ <=> L-1-Pyrroline-3-hydroxy-5-carboxylate + NADPH + H+ (R03293, EC 1.5.1.2). Catalysed by pyrroline-5-carboxylate reductase: L201_006069.
  alpha-D-Ribose 1-phosphate <=> D-Ribose 5-phosphate (R01057, EC 5.4.2.2). Catalysed by phosphoglucomutase: L201_003271.
  UMP <=> Uridine. UMP + H2O <=> Uridine + Orthophosphate (R00963, EC 3.1.3.5). Catalysed by 5'-nucleotidase: L201_006393.
  UMP <=> Uracil. UMP + Diphosphate <=> Uracil + 5-Phospho-alpha-D-ribose 1-diphosphate (R00966, EC 2.4.2.9). Catalysed by uracil phosphoribosyltransferase: L201_007885 (91098553), L201_007904 (91098572).
  UMP <=> Uridine. UTP + Uridine <=> UDP + UMP (R00967). Catalysed by uridine kinase: L201_005392.
  UMP <=> Uridine. GTP + Uridine <=> GDP + UMP (R00968, EC 2.7.1.48). Catalysed by uridine kinase: L201_005392.
  UMP <=> Uridine. ITP + Uridine <=> IDP + UMP (R00970). Catalysed by uridine kinase: L201_005392.
  UMP <=> Uridine. dGTP + Uridine <=> dGDP + UMP (R01880). Catalysed by uridine kinase: L201_005392.

This pathway is Metabolic pathways - Kwoniella dendrophila.
KEGG pathway kep01100
